One subsystem of Path2Models BMID000000141569, a genome-scale metabolic model of Fervidobacterium pennivorans (strain DSM 9078 / Ven5): 18 reactions and 20 genes.
The model assigns no subsystems; reactions are grouped by the KEGG pathway of their KEGG reaction, so a group may be only a fragment of its pathway. Arrows are two-way because the pipeline did not curate directions.

1. sucrose alpha-glucohydrolase, EC 3.2.1.20, 3.2.1.21, 3.2.1.22, 3.2.1.26, 3.2.1.48
   sucrose + H2O ⇌ beta-D-fructofuranose + alpha-D-glucose  (intracellular)
   Genes: Ferpe_1231 or Ferpe_1831

2. ATP:alpha-D-glucose 6-phosphotransferase, EC 2.7.1.1, 2.7.1.2
   H(+) + alpha-D-glucose 6-phosphate(2-) + ADP ⇌ ATP + alpha-D-glucose  (intracellular)
   Genes: Ferpe_0326 or Ferpe_1021

3. D-Glucoside glucohydrolase, EC 3.2.1.21
   H2O + D-glucoside ⇌ a primary alcohol + alpha-D-glucose  (intracellular)
   Genes: Ferpe_0040 or Ferpe_0440

4. maltose glucohydrolase, EC 3.2.1.20
   maltose + H2O ⇌ 2 alpha-D-glucose  (intracellular)
   Genes: Ferpe_1231 or Ferpe_1831

5. alpha-D-Glucose 6-phosphate phosphohydrolase, EC 3.1.3.9
   H2O + alpha-D-glucose 6-phosphate(2-) ⇌ phosphate + alpha-D-glucose  (intracellular)
   Genes: Ferpe_0326 or Ferpe_1021

6. ATP:D-fructose 6-phosphotransferase, EC 2.7.1.1, 2.7.1.4
   H(+) + ADP + beta-D-fructofuranose 6-phosphate(2-) ⇌ beta-D-fructofuranose + ATP  (intracellular)
   Genes: Ferpe_0507

7. UDP-glucose:D-fructose-6-phosphate 2-alpha-D-glucosyltransferase, EC 2.4.1.14
   H(+) + sucrose 6(F)-phosphate(2-) + UDP ⇌ UDP-D-glucose(2-) + beta-D-fructofuranose 6-phosphate(2-)  (intracellular)
   Genes: Ferpe_0508

8. alpha-D-Glucose 6-phosphate ketol-isomerase, EC 5.3.1.9
   beta-D-fructofuranose 6-phosphate(2-) ⇌ alpha-D-glucose 6-phosphate(2-)  (intracellular)
   Genes: Ferpe_1509

9. ATP:alpha-D-glucose-1-phosphate adenylyltransferase, EC 2.7.7.27
   H(+) + ATP + alpha-D-glucose 1-phosphate(2-) ⇌ diphosphate(3-) + ADP-D-glucose  (intracellular)
   Genes: Ferpe_0064 or Ferpe_0065

10. ADP-glucose:1,4-alpha-D-glucan 4-alpha-D-glucosyltransferase, EC 2.4.1.21
   linear maltodextrin + ADP ⇌ ADP-D-glucose + linear maltodextrin  (intracellular)
   Genes: Ferpe_0463

11. 1,4-alpha-D-Glucan:orthophosphate alpha-D-glucosyltransferase, EC 2.4.1.1
   linear maltodextrin + alpha-D-glucose 1-phosphate(2-) ⇌ starch + phosphate  (intracellular)
   Genes: Ferpe_1806

12. R09995
   alpha,alpha-trehalose ⇌ starch  (intracellular)
   Genes: Ferpe_0213

13. 1,4-alpha-D-Glucan:1,4-alpha-D-glucan 4-alpha-D-glycosyltransferase, EC 2.4.1.25
   maltose ⇌ D-glucopyranose + linear maltodextrin  (intracellular)
   Genes: Ferpe_1231 or Ferpe_1831

14. ADP-glucose: D-glucose 1-alpha-D-glucosyltransferase, EC 2.4.1.245
   H(+) + alpha,alpha-trehalose + ADP ⇌ D-glucopyranose + ADP-D-glucose  (intracellular)
   Genes: Ferpe_0502

15. beta-D-Glucose 1-phosphate 1,6-phosphomutase, EC 5.4.2.6
   beta-D-glucose 1-phosphate(2-) ⇌ beta-D-glucose 6-phosphate(2-)  (intracellular)
   Genes: Ferpe_1598

16. 1,4-beta-D-Glucan glucohydrolase, EC 3.2.1.21
   H2O + Cellulose ⇌ beta-D-glucose + Cellulose  (intracellular)
   Genes: Ferpe_0040 or Ferpe_0440

17. cellobiose glucohydrolase, EC 3.2.1.21
   H2O + cellobiose ⇌ 2 beta-D-glucose  (intracellular)
   Genes: Ferpe_0040 or Ferpe_0440

18. 1,4-(1,3;1,4)-beta-D-Glucan 4-glucanohydrolase, EC 3.2.1.4, 3.2.1.91
   H2O + Cellulose ⇌ cellobiose + Cellulose  (intracellular)
   Genes: Ferpe_1344 or Ferpe_1345 or Ferpe_1841 or Ferpe_1936

Genes: Ferpe_1509, Ferpe_0326, Ferpe_1021, Ferpe_0507, Ferpe_0040, Ferpe_0440, Ferpe_1231, Ferpe_1831, Ferpe_1344, Ferpe_1345, Ferpe_1841, Ferpe_1936, Ferpe_0508, Ferpe_0064, Ferpe_0065, Ferpe_1598, Ferpe_1806, Ferpe_0463, Ferpe_0213, Ferpe_0502

Subsystem: Starch and sucrose metabolism